Glycine, serine and threonine metabolism in Lactiplantibacillus plantarum 2025
Subsystem of Lactobacillus plantarum 2025 (Tjmoutinho/Lactobacillus), a genome-scale metabolic model of Lactiplantibacillus plantarum 2025. It holds 20 reactions and 35 genes.
The model file names no subsystems; reactions are grouped by the subsystem or pathway that their identifiers have in BiGG, VMH, KEGG or MetaCyc, so a group may be only a fragment of its pathway.

1. ATP:L-aspartate 4-phosphotransferase, EC 2.7.2.4
   ATP + L-Aspartate ⇌ ADP + 4-Phospho-L-aspartate  (cytosol)
   Genes: (1385856_._3_._peg_._1074 or 1385856_._3_._peg_._1075 or 1385856_._3_._peg_._866) or 1385856_._3_._peg_._3081

2. L-Aspartate-4-semialdehyde:NADP+ oxidoreductase (phosphorylating), EC 1.2.1.11
   NADPH + H+ + 4-Phospho-L-aspartate → NADP + Phosphate + L-Aspartate4-semialdehyde  (cytosol)
   Genes: (1385856_._3_._peg_._573 or 1385856_._3_._peg_._574) or (1385856_._3_._peg_._573 or 1385856_._3_._peg_._574)

3. L-Homoserine:NAD+ oxidoreductase, EC 1.1.1.3
   NAD + L-Homoserine ⇌ NADH + H+ + L-Aspartate4-semialdehyde  (cytosol)
   Genes: (1385856_._3_._peg_._3091 or 1385856_._3_._peg_._550 or 1385856_._3_._peg_._551) or (1385856_._3_._peg_._3091 or 1385856_._3_._peg_._550 or 1385856_._3_._peg_._551)

4. L-Homoserine:NADP+ oxidoreductase, EC 1.1.1.3
   NADP + L-Homoserine ⇌ NADPH + H+ + L-Aspartate4-semialdehyde  (cytosol)
   Genes: (1385856_._3_._peg_._3091 or 1385856_._3_._peg_._550 or 1385856_._3_._peg_._551) or (1385856_._3_._peg_._3091 or 1385856_._3_._peg_._550 or 1385856_._3_._peg_._551)

5. ATP:(R)-glycerate 3-phosphotransferase, EC 2.7.1.31
   ATP + Glycerate ⇌ ADP + H+ + 3-Phosphoglycerate  (cytosol)
   Genes: 1385856_._3_._peg_._2602

6. 3-Phospho-D-glycerate:NAD+ 2-oxidoreductase, EC 1.1.1.95
   NAD + 3-Phosphoglycerate ⇌ NADH + H+ + 3-Phosphonooxypyruvate  (cytosol)
   Genes: 1385856_._3_._peg_._1717 or 1385856_._3_._peg_._3230 or 1385856_._3_._peg_._61

7. 3-Phosphoserine:2-oxoglutarate aminotransferase, EC 2.6.1.52
   2-Oxoglutarate + phosphoserine ⇌ L-Glutamate + 3-Phosphonooxypyruvate  (cytosol)
   Genes: 1385856_._3_._peg_._62

8. D-Glycerate:NADP+ 2-oxidoreductase, EC 1.1.1.79, 1.1.1.81
   NADP + Glycerate ⇌ NADPH + H+ + Hydroxypyruvate  (cytosol)
   Genes: 1385856_._3_._peg_._1718 or 1385856_._3_._peg_._1718

9. D-Glycerate:NAD+ 2-oxidoreductase, EC 1.1.1.26, 1.1.1.29, 1.1.1.81
   NAD + Glycerate ⇌ NADH + H+ + Hydroxypyruvate  (cytosol)
   Genes: 1385856_._3_._peg_._1718 or 1385856_._3_._peg_._1718 or 1385856_._3_._peg_._1718

10. ATP:L-homoserine O-phosphotransferase, EC 2.7.1.39
   ATP + L-Homoserine ⇌ ADP + H+ + O-Phospho-L-homoserine  (cytosol)
   Genes: 1385856_._3_._peg_._3093

11. O-phospho-L-homoserine phosphate-lyase (adding water;L-threonine-forming), EC 4.2.3.1, 4.2.99.2
   H2O + O-Phospho-L-homoserine → Phosphate + L-Threonine  (cytosol)
   Genes: 1385856_._3_._peg_._1601 or 1385856_._3_._peg_._1602

12. rxn12191, EC 1.1.1.-, 1.1.1.1
   NADP + Choline ⇌ NADPH + H+ + Betaine aldehyde  (cytosol)
   Genes: 1385856_._3_._peg_._2105 or 1385856_._3_._peg_._2821 or 1385856_._3_._peg_._2864 or 1385856_._3_._peg_._352 or 1385856_._3_._peg_._629

13. choline dehydrogenase, EC 1.1.1.1
   NAD + Choline ⇌ NADH + H+ + Betaine aldehyde  (cytosol)
   Genes: 1385856_._3_._peg_._2105 or 1385856_._3_._peg_._2821 or 1385856_._3_._peg_._2864 or 1385856_._3_._peg_._352 or 1385856_._3_._peg_._629

14. L-cystathionine cysteine-lyase (deaminating; 2-oxobutanoate-forming), EC 4.4.1.1
   H2O + Cystathionine → NH3 + L-Cysteine + 2-Oxobutyrate  (cytosol)
   Genes: 1385856_._3_._peg_._936

15. L-serine hydro-lyase (adding hydrogen sulfide, L-cysteine-forming), EC 4.2.1.22
   L-Serine + H+ + H2S ⇌ H2O + L-Cysteine  (cytosol)
   Genes: 1385856_._3_._peg_._937 or 1385856_._3_._peg_._938

16. D-serine ammonia-lyase, EC 4.3.1.18
   D-Serine → NH3 + Pyruvate  (cytosol)
   Genes: 1385856_._3_._peg_._3378

17. L-serine ammonia-lyase, EC 4.2.1.13, 4.3.1.17, 4.3.1.19
   L-Serine → NH3 + Pyruvate  (cytosol)
   Genes: 1385856_._3_._peg_._2136 and 1385856_._3_._peg_._2137

18. 5,10-Methylenetetrahydrofolate:glycine hydroxymethyltransferase, EC 2.1.2.1
   H2O + Glycine + 5-10-Methylenetetrahydrofolate ⇌ L-Serine + Tetrahydrofolate  (cytosol)
   Genes: 1385856_._3_._peg_._2546

19. L-serine hydro-lyase [adding 1-C-(indol-3-yl)glycerol 3-phosphate; L-tryptophan and glyceraldehyde-3-phosphate-forming], EC 4.2.1.20
   L-Serine + Indoleglycerol phosphate → H2O + L-Tryptophan + Glyceraldehyde3-phosphate  (cytosol)
   Genes: (1385856_._3_._peg_._1348 or 1385856_._3_._peg_._1349 or 1385856_._3_._peg_._1350) and 1385856_._3_._peg_._1351

20. S-aminomethyldihydrolipoylprotein:(6S)-tetrahydrofolate aminomethyltransferase (ammonia-forming), EC 2.1.2.10
   Tetrahydrofolate + S-Aminomethyldihydrolipoylprotein → NH3 + 5-10-Methylenetetrahydrofolate + Dihydrolipolprotein  (cytosol)
   Genes: 1385856_._3_._peg_._220